AGORA2 Enterococcus faecium UAA407: Drug metabolism
Organism: Enterococcus faecium UAA407
4 reactions and 2 genes.

- Chloramphenicol + H+ + NADPH <-> H2O + NADP+ + Nitrosochloramphenicol in the cytosol. Chloramphenicol Microbiota nitroreduction, encoded by 1158636.3.2715.peg.
- Clonazepam + 3 H+ + 3 NADPH <-> 7-Aminoclonazepam + 2 H2O + 3 NADP+ in the cytosol. Clonazepam Microbiota nitroreduction, encoded by 1158636.3.2715.peg.
- Gemcitabine + H2O + H+ -> 2,2-Difluorodeoxyuridine + Ammonium in the cytosol. Cytidine Deaminase (Gemcitabine), encoded by 1158636.3.55.peg.
- 3 H+ + 3 NADPH + Nitrazepam, Benzalin, Neozepam <-> 7-Amino Nitrozepam + 2 H2O + 3 NADP+ in the cytosol. Nitrazepam Microbiota nitroreduction, encoded by 1158636.3.2715.peg.